A KEGG organism pathway
Organism: Chlorella variabilis (Eukaryotes > Plants > Green algae > Trebouxiophyceae) (part 1 of 2)
Projected from a reference pathway through KEGG orthologs, so not all of it need apply to this organism.

## Reaction sequence 1
1) L-Glutamate => L-Glutamyl-tRNA(Glu). tRNA(Glu) + L-Glutamate + ATP <=> L-Glutamyl-tRNA(Glu) + Diphosphate + AMP (R05578, EC 6.1.1.17). Catalysed by glutamyl-tRNA synthetase: CHLNCDRAFT_134869, CHLNCDRAFT_137448.
2) L-Glutamyl-tRNA(Glu) => (S)-4-Amino-5-oxopentanoate. L-Glutamyl-tRNA(Glu) + NADPH + H+ <=> (S)-4-Amino-5-oxopentanoate + tRNA(Glu) + NADP+ (R04109, EC 1.2.1.70). Catalysed by glutamyl-tRNA reductase: CHLNCDRAFT_33707.
3) (S)-4-Amino-5-oxopentanoate => 5-Aminolevulinate. 5-Aminolevulinate <=> (S)-4-Amino-5-oxopentanoate (R02272, EC 5.4.3.8). Catalysed by glutamate-1-semialdehyde 2,1-aminomutase: CHLNCDRAFT_37143.
4) 5-Aminolevulinate => Porphobilinogen. 2 5-Aminolevulinate <=> Porphobilinogen + 2 H2O (R00036, EC 4.2.1.24). Catalysed by porphobilinogen synthase: CHLNCDRAFT_137125.
5) Porphobilinogen => Hydroxymethylbilane. 4 Porphobilinogen + H2O <=> Hydroxymethylbilane + 4 Ammonia (R00084, EC 2.5.1.61). Catalysed by hydroxymethylbilane synthase: CHLNCDRAFT_33052.
6) Hydroxymethylbilane => Uroporphyrinogen III. Hydroxymethylbilane <=> Uroporphyrinogen III + H2O (R03165, EC 4.2.1.75). Catalysed by uroporphyrinogen-III synthase: CHLNCDRAFT_144105, CHLNCDRAFT_34953.
7) Uroporphyrinogen III => Coproporphyrinogen III. Uroporphyrinogen III <=> Coproporphyrinogen III + 4 CO2 (R03197, EC 4.1.1.37). Catalysed by uroporphyrinogen decarboxylase: CHLNCDRAFT_32323, CHLNCDRAFT_48884.
8) Coproporphyrinogen III => Protoporphyrinogen IX. Coproporphyrinogen III + Oxygen <=> Protoporphyrinogen IX + 2 CO2 + 2 H2O (R03220, EC 1.3.3.3). Catalysed by coproporphyrinogen III oxidase: CHLNCDRAFT_142838, CHLNCDRAFT_33234.
9) Protoporphyrinogen IX => Protoporphyrin. Protoporphyrinogen IX + 3 Oxygen <=> Protoporphyrin + 3 Hydrogen peroxide (R03222, EC 1.3.3.4). Catalysed by protoporphyrinogen/coproporphyrinogen III oxidase: CHLNCDRAFT_57492.
10) Protoporphyrin => Heme. Protoporphyrin + Fe2+ <=> Heme + 2 H+ (R00310, EC 4.98.1.1). Catalysed by protoporphyrin/coproporphyrin ferrochelatase: CHLNCDRAFT_24443.

## Reaction sequence 2
1) Phytyl diphosphate + Homogentisate => 2-Methyl-6-phytylquinol. Phytyl diphosphate + Homogentisate <=> 2-Methyl-6-phytylquinol + Diphosphate + CO2 (R07500, EC 2.5.1.115). Catalysed by homogentisate phytyltransferase / homogentisate geranylgeranyltransferase: CHLNCDRAFT_52381.
2) 2-Methyl-6-phytylquinol => 2,3-Dimethyl-5-phytylquinol. 2-Methyl-6-phytylquinol + S-Adenosyl-L-methionine <=> 2,3-Dimethyl-5-phytylquinol + S-Adenosyl-L-homocysteine (R07501, EC 2.1.1.295). Catalysed by MPBQ/MSBQ methyltransferase: CHLNCDRAFT_140353; MPBQ/MSBQ methyltransferase: CHLNCDRAFT_37067.
3) 2,3-Dimethyl-5-phytylquinol <=> gamma-Tocopherol (R07502, EC 5.5.1.24). Catalysed by tocopherol cyclase: CHLNCDRAFT_19624.
4) gamma-Tocopherol => alpha-Tocopherol. S-Adenosyl-L-methionine + gamma-Tocopherol <=> S-Adenosyl-L-homocysteine + alpha-Tocopherol (R07236, EC 2.1.1.95). Catalysed by tocopherol O-methyltransferase: CHLNCDRAFT_26131.
5) From the product of step 1: 2-Methyl-6-phytylquinol <=> delta-Tocopherol (R07503, EC 5.5.1.24). Catalysed by tocopherol cyclase: CHLNCDRAFT_19624.
6) delta-Tocopherol => beta-Tocopherol. delta-Tocopherol + S-Adenosyl-L-methionine <=> beta-Tocopherol + S-Adenosyl-L-homocysteine (R07504, EC 2.1.1.95). Catalysed by tocopherol O-methyltransferase: CHLNCDRAFT_26131.
7) From the substrate of step 1: Geranylgeranyl diphosphate + Homogentisate => 6-Geranylgeranyl-2-methylbenzene-1,4-diol. Geranylgeranyl diphosphate + Homogentisate <=> Diphosphate + 6-Geranylgeranyl-2-methylbenzene-1,4-diol + CO2 (R10708, EC 2.5.1.116). Catalysed by homogentisate phytyltransferase / homogentisate geranylgeranyltransferase: CHLNCDRAFT_52381.
8) 6-Geranylgeranyl-2-methylbenzene-1,4-diol => 6-Geranylgeranyl-2,3-dimethylbenzene-1,4-diol. S-Adenosyl-L-methionine + 6-Geranylgeranyl-2-methylbenzene-1,4-diol <=> S-Adenosyl-L-homocysteine + 6-Geranylgeranyl-2,3-dimethylbenzene-1,4-diol (R10710, EC 2.1.1.295). Catalysed by MPBQ/MSBQ methyltransferase: CHLNCDRAFT_140353; MPBQ/MSBQ methyltransferase: CHLNCDRAFT_37067.
9) 6-Geranylgeranyl-2,3-dimethylbenzene-1,4-diol => gamma-Tocotrienol. gamma-Tocotrienol <=> 6-Geranylgeranyl-2,3-dimethylbenzene-1,4-diol (R10624, EC 5.5.1.24). Catalysed by tocopherol cyclase: CHLNCDRAFT_19624.
10) gamma-Tocotrienol => alpha-Tocotrienol. S-Adenosyl-L-methionine + gamma-Tocotrienol <=> S-Adenosyl-L-homocysteine + alpha-Tocotrienol (R10491, EC 2.1.1.95). Catalysed by tocopherol O-methyltransferase: CHLNCDRAFT_26131.
11) From the product of step 7: 6-Geranylgeranyl-2-methylbenzene-1,4-diol => delta-Tocotrienol. delta-Tocotrienol <=> 6-Geranylgeranyl-2-methylbenzene-1,4-diol (R10623, EC 5.5.1.24). Catalysed by tocopherol cyclase: CHLNCDRAFT_19624.
12) delta-Tocotrienol => beta-Tocotrienol. S-Adenosyl-L-methionine + delta-Tocotrienol <=> S-Adenosyl-L-homocysteine + beta-Tocotrienol (R10492, EC 2.1.1.95). Catalysed by tocopherol O-methyltransferase: CHLNCDRAFT_26131.

## Reaction sequence 3
1) UMP <=> UDP. ATP + UMP <=> ADP + UDP (R00158, EC 2.7.4.14). Catalysed by UMP-CMP kinase: CHLNCDRAFT_141713.
2) UDP <=> UTP. ATP + UDP <=> ADP + UTP (R00156, EC 2.7.4.6). Catalysed by nucleoside-diphosphate kinase: CHLNCDRAFT_30376, CHLNCDRAFT_48451, CHLNCDRAFT_48510.
3) UTP => CTP. ATP + UTP + Ammonia <=> ADP + Orthophosphate + CTP (R00571, EC 6.3.4.2). Catalysed by CTP synthase: CHLNCDRAFT_139286. Alternatively: ATP + UTP + L-Glutamine + H2O <=> ADP + Orthophosphate + CTP + L-Glutamate (R00573, EC 6.3.4.2). Catalysed by CTP synthase: CHLNCDRAFT_139286.
4) CTP <=> CDP. ATP + CDP <=> ADP + CTP (R00570, EC 2.7.4.6). Catalysed by nucleoside-diphosphate kinase: CHLNCDRAFT_30376, CHLNCDRAFT_48451, CHLNCDRAFT_48510.

## Reaction sequence 4
1) Pimeloyl-[acyl-carrier protein] => 8-Amino-7-oxononanoate. Pimeloyl-[acyl-carrier protein] + L-Alanine <=> 8-Amino-7-oxononanoate + Acyl-carrier protein + CO2 (R10124, EC 2.3.1.47). Catalysed by 8-amino-7-oxononanoate synthase: CHLNCDRAFT_22749.
2) New starting compound: Pimeloyl-CoA => 8-Amino-7-oxononanoate. Pimeloyl-CoA + L-Alanine <=> 8-Amino-7-oxononanoate + CoA + CO2 (R03210, EC 2.3.1.47). Catalysed by 8-amino-7-oxononanoate synthase: CHLNCDRAFT_22749.
3) 8-Amino-7-oxononanoate => 7,8-Diaminononanoate. S-Adenosyl-L-methionine + 8-Amino-7-oxononanoate <=> S-Adenosyl-4-methylthio-2-oxobutanoate + 7,8-Diaminononanoate (R03231, EC 2.6.1.62). Catalysed by bifunctional dethiobiotin synthetase / spermidine---8-amino-7-oxononanoate transaminase: CHLNCDRAFT_145418.
4) 7,8-Diaminononanoate => Dethiobiotin. ATP + 7,8-Diaminononanoate + CO2 <=> ADP + Orthophosphate + Dethiobiotin (R03182, EC 6.3.3.3). Catalysed by bifunctional dethiobiotin synthetase / spermidine---8-amino-7-oxononanoate transaminase: CHLNCDRAFT_145418.
5) Dethiobiotin => Biotin. Dethiobiotin + Sulfur donor + 2 S-Adenosyl-L-methionine + 2 e- + 2 H+ <=> Biotin + 2 L-Methionine + 2 5'-Deoxyadenosine (R01078, EC 2.8.1.6). Catalysed by biotin synthase: CHLNCDRAFT_22943.

## Reaction sequence 5
1) Octanoyl-[acp] => [Lipoyl-carrier protein E2]-N6-octanoyl-L-lysine. Octanoyl-[acp] + Lipoyl-carrier protein E2 <=> [Lipoyl-carrier protein E2]-N6-octanoyl-L-lysine + Acyl-carrier protein (R12427, EC 2.3.1.181). Catalysed by lipoyl(octanoyl) transferase: CHLNCDRAFT_12548.
2) [Lipoyl-carrier protein E2]-N6-octanoyl-L-lysine => Enzyme N6-(dihydrolipoyl)lysine. [Lipoyl-carrier protein E2]-N6-octanoyl-L-lysine + [Fe-S] cluster scaffold protein carrying a [4Fe-4S]2+ cluster + 2 S-Adenosyl-L-methionine + 2 Reduced [2Fe-2S] ferredoxin + 8 H+ <=> Enzyme N6-(dihydrolipoyl)lysine + [Fe-S] cluster scaffold protein + 2 Hydrogen sulfide + 4 Fe2+ + 2 L-Methionine + 2 5'-Deoxyadenosine + 2 Oxidized [2Fe-2S] ferredoxin (R12423, EC 2.8.1.8). Catalysed by lipoyl synthase: CHLNCDRAFT_10627, CHLNCDRAFT_24051.
3) From the substrate of step 1: Octanoyl-[acp] => [Glycine cleavage system H]-N6-octanoyl-L-lysine. Octanoyl-[acp] + Glycine cleavage system H <=> [Glycine cleavage system H]-N6-octanoyl-L-lysine + Acyl-carrier protein (R12428, EC 2.3.1.181). Catalysed by lipoyl(octanoyl) transferase: CHLNCDRAFT_12548.
4) [Glycine cleavage system H]-N6-octanoyl-L-lysine => Dihydrolipoylprotein. [Glycine cleavage system H]-N6-octanoyl-L-lysine + [Fe-S] cluster scaffold protein carrying a [4Fe-4S]2+ cluster + 2 S-Adenosyl-L-methionine + 2 Reduced [2Fe-2S] ferredoxin + 8 H+ <=> Dihydrolipoylprotein + [Fe-S] cluster scaffold protein + 2 Hydrogen sulfide + 4 Fe2+ + 2 L-Methionine + 2 5'-Deoxyadenosine + 2 Oxidized [2Fe-2S] ferredoxin (R12424, EC 2.8.1.8). Catalysed by lipoyl synthase: CHLNCDRAFT_10627, CHLNCDRAFT_24051.

## Reaction sequence 6
1) L-Glutamate => gamma-L-Glutamyl-L-cysteine. ATP + L-Glutamate + L-Cysteine <=> ADP + Orthophosphate + gamma-L-Glutamyl-L-cysteine (R00894, EC 6.3.2.2). Catalysed by glutamate---cysteine ligase: CHLNCDRAFT_26566.
2) gamma-L-Glutamyl-L-cysteine => Glutathione. ATP + gamma-L-Glutamyl-L-cysteine + Glycine <=> ADP + Orthophosphate + Glutathione (R00497, EC 6.3.2.3). Catalysed by glutathione synthase: CHLNCDRAFT_9965.

## Reaction sequence 7
1) Homogentisate + all-trans-Nonaprenyl diphosphate => 2-Methyl-6-solanyl-1,4-benzoquinol. Homogentisate + all-trans-Nonaprenyl diphosphate <=> 2-Methyl-6-solanyl-1,4-benzoquinol + Diphosphate + CO2 (R08782, EC 2.5.1.117). Catalysed by homogentisate solanesyltransferase: CHLNCDRAFT_22974.
2) 2-Methyl-6-solanyl-1,4-benzoquinol => Plastoquinol-9. S-Adenosyl-L-methionine + 2-Methyl-6-solanyl-1,4-benzoquinol <=> S-Adenosyl-L-homocysteine + Plastoquinol-9 (R10709, EC 2.1.1.295). Catalysed by MPBQ/MSBQ methyltransferase: CHLNCDRAFT_140353; MPBQ/MSBQ methyltransferase: CHLNCDRAFT_37067.

## Reaction sequence 8 (genes listed for only part of it)
1) Malonyl-[acyl-carrier protein] => Malonyl-[acp] methyl ester. Reaction R09543. No gene is listed for this step.
2) Malonyl-[acp] methyl ester => 3-Ketoglutaryl-[acp] methyl ester. Malonyl-[acp] methyl ester + Malonyl-[acyl-carrier protein] <=> 3-Ketoglutaryl-[acp] methyl ester + CO2 + Acyl-carrier protein (R10115, EC 2.3.1.179). Catalysed by 3-oxoacyl-[acyl-carrier-protein] synthase II: CHLNCDRAFT_27559, CHLNCDRAFT_31085, CHLNCDRAFT_59740.
3) 3-Ketoglutaryl-[acp] methyl ester => 3-Hydroxyglutaryl-[acp] methyl ester. 3-Ketoglutaryl-[acp] methyl ester + NADPH + H+ <=> 3-Hydroxyglutaryl-[acp] methyl ester + NADP+ (R10116, EC 1.1.1.100). Catalysed by 3-oxoacyl-[acyl-carrier protein] reductase: CHLNCDRAFT_35597.
4) 3-Hydroxyglutaryl-[acp] methyl ester => Enoylglutaryl-[acp] methyl ester. 3-Hydroxyglutaryl-[acp] methyl ester <=> Enoylglutaryl-[acp] methyl ester + H2O (R10117, EC 4.2.1.59). Catalysed by 3-hydroxyacyl-[acyl-carrier-protein] dehydratase: CHLNCDRAFT_34566.
5) Enoylglutaryl-[acp] methyl ester => Glutaryl-[acp] methyl ester. Enoylglutaryl-[acp] methyl ester + NADPH + H+ <=> Glutaryl-[acp] methyl ester + NADP+ (R10118, EC 1.3.1.10). Catalysed by enoyl-[acyl-carrier protein] reductase I: CHLNCDRAFT_59537.
6) Glutaryl-[acp] methyl ester => 3-Ketopimeloyl-[acp] methyl ester. Glutaryl-[acp] methyl ester + Malonyl-[acyl-carrier protein] <=> 3-Ketopimeloyl-[acp] methyl ester + CO2 + Acyl-carrier protein (R10119, EC 2.3.1.179). Catalysed by 3-oxoacyl-[acyl-carrier-protein] synthase II: CHLNCDRAFT_27559, CHLNCDRAFT_31085, CHLNCDRAFT_59740.
7) 3-Ketopimeloyl-[acp] methyl ester => 3-Hydroxypimeloyl-[acp] methyl ester. 3-Ketopimeloyl-[acp] methyl ester + NADPH + H+ <=> 3-Hydroxypimeloyl-[acp] methyl ester + NADP+ (R10120, EC 1.1.1.100). Catalysed by 3-oxoacyl-[acyl-carrier protein] reductase: CHLNCDRAFT_35597.
8) 3-Hydroxypimeloyl-[acp] methyl ester => Enoylpimeloyl-[acp] methyl ester. 3-Hydroxypimeloyl-[acp] methyl ester <=> Enoylpimeloyl-[acp] methyl ester + H2O (R10121, EC 4.2.1.59). Catalysed by 3-hydroxyacyl-[acyl-carrier-protein] dehydratase: CHLNCDRAFT_34566.
9) Enoylpimeloyl-[acp] methyl ester => Pimeloyl-[acyl-carrier protein] methyl ester. Enoylpimeloyl-[acp] methyl ester + NADPH + H+ <=> Pimeloyl-[acyl-carrier protein] methyl ester + NADP+ (R10122, EC 1.3.1.10). Catalysed by enoyl-[acyl-carrier protein] reductase I: CHLNCDRAFT_59537.
10) Pimeloyl-[acyl-carrier protein] methyl ester => Pimeloyl-[acyl-carrier protein]. Reaction R09725. No gene is listed for this step.

## Reaction sequence 9 (genes listed for only part of it)
1) L-Glutamyl-tRNA(Glu) => (S)-4-Amino-5-oxopentanoate. Reaction R04109 (CHLNCDRAFT_33707), as in step 2 of reaction sequence 1.
2) (S)-4-Amino-5-oxopentanoate => 5-Aminolevulinate. Reaction R02272 (CHLNCDRAFT_37143), as in step 3 of reaction sequence 1.
3) 5-Aminolevulinate => Porphobilinogen. Reaction R00036 (CHLNCDRAFT_137125), as in step 4 of reaction sequence 1.
4) Porphobilinogen => Hydroxymethylbilane. Reaction R00084 (CHLNCDRAFT_33052), as in step 5 of reaction sequence 1.
5) Hydroxymethylbilane => Uroporphyrinogen III. Reaction R03165 (CHLNCDRAFT_144105, CHLNCDRAFT_34953), as in step 6 of reaction sequence 1.
6) Uroporphyrinogen III => Coproporphyrinogen III. Reaction R03197 (CHLNCDRAFT_32323, CHLNCDRAFT_48884), as in step 7 of reaction sequence 1.
7) Coproporphyrinogen III => Coproporphyrin III. Coproporphyrinogen III + 3 Oxygen <=> Coproporphyrin III + 3 Hydrogen peroxide (R04178, EC 1.3.3.15). Catalysed by protoporphyrinogen/coproporphyrinogen III oxidase: CHLNCDRAFT_57492.
8) Coproporphyrin III => Fe-coproporphyrin III. Fe-coproporphyrin III + 2 H+ <=> Coproporphyrin III + Fe2+ (R11329, EC 4.99.1.9). Catalysed by protoporphyrin/coproporphyrin ferrochelatase: CHLNCDRAFT_24443.
9) Fe-coproporphyrin III => Heme. Reaction R11522. No gene is listed for this step.

## Reaction sequence 10 (genes listed for only part of it)
1) Chorismate <=> Isochorismate (R01717, EC 5.4.4.2). Catalysed by isochorismate synthase / 2-succinyl-5-enolpyruvyl-6-hydroxy-3-cyclohexene-1-carboxylate synthase / 2-succinyl-6-hydroxy-2,4-cyclohexadiene-1-carboxylate synthase / o-succinylbenzoate synthase: CHLNCDRAFT_137782.
2) Isochorismate => 2-Succinyl-5-enolpyruvyl-6-hydroxy-3-cyclohexene-1-carboxylate. Isochorismate + 2-Oxoglutarate <=> 2-Succinyl-5-enolpyruvyl-6-hydroxy-3-cyclohexene-1-carboxylate + CO2 (R08165, EC 2.2.1.9). Catalysed by isochorismate synthase / 2-succinyl-5-enolpyruvyl-6-hydroxy-3-cyclohexene-1-carboxylate synthase / 2-succinyl-6-hydroxy-2,4-cyclohexadiene-1-carboxylate synthase / o-succinylbenzoate synthase: CHLNCDRAFT_137782.
3) 2-Succinyl-5-enolpyruvyl-6-hydroxy-3-cyclohexene-1-carboxylate => (1R,6R)-6-Hydroxy-2-succinylcyclohexa-2,4-diene-1-carboxylate. 2-Succinyl-5-enolpyruvyl-6-hydroxy-3-cyclohexene-1-carboxylate <=> (1R,6R)-6-Hydroxy-2-succinylcyclohexa-2,4-diene-1-carboxylate + Pyruvate (R08166, EC 4.2.99.20). Catalysed by isochorismate synthase / 2-succinyl-5-enolpyruvyl-6-hydroxy-3-cyclohexene-1-carboxylate synthase / 2-succinyl-6-hydroxy-2,4-cyclohexadiene-1-carboxylate synthase / o-succinylbenzoate synthase: CHLNCDRAFT_137782.
4) (1R,6R)-6-Hydroxy-2-succinylcyclohexa-2,4-diene-1-carboxylate => 2-Succinylbenzoate. 2-Succinylbenzoate + H2O <=> (1R,6R)-6-Hydroxy-2-succinylcyclohexa-2,4-diene-1-carboxylate (R04031, EC 4.2.1.113). Catalysed by isochorismate synthase / 2-succinyl-5-enolpyruvyl-6-hydroxy-3-cyclohexene-1-carboxylate synthase / 2-succinyl-6-hydroxy-2,4-cyclohexadiene-1-carboxylate synthase / o-succinylbenzoate synthase: CHLNCDRAFT_137782.
5) 2-Succinylbenzoate => 2-Succinylbenzoyl-CoA. ATP + 2-Succinylbenzoate + CoA <=> AMP + Diphosphate + 2-Succinylbenzoyl-CoA (R04030, EC 6.2.1.26). Catalysed by o-succinylbenzoate---CoA ligase: CHLNCDRAFT_133905.
6) 2-Succinylbenzoyl-CoA => 1,4-Dihydroxy-2-naphthoyl-CoA. 2-Succinylbenzoyl-CoA <=> 1,4-Dihydroxy-2-naphthoyl-CoA + H2O (R07263, EC 4.1.3.36). Catalysed by naphthoate synthase: CHLNCDRAFT_139232.
7) 1,4-Dihydroxy-2-naphthoyl-CoA => 1,4-Dihydroxy-2-naphthoate. Reaction R07262. No gene is listed for this step.
8) 1,4-Dihydroxy-2-naphthoate => 2-Carboxy-1,4-naphthoquinone. Reaction R12254. No gene is listed for this step.
9) 2-Carboxy-1,4-naphthoquinone + Phytyl diphosphate => 2-Phytyl-1,4-naphthoquinone. Phytyl diphosphate + 2-Carboxy-1,4-naphthoquinone <=> 2-Phytyl-1,4-naphthoquinone + Diphosphate + CO2 (R12255, EC 2.5.1.130). Catalysed by 2-carboxy-1,4-naphthoquinone phytyltransferase: CHLNCDRAFT_48633.
10) 2-Phytyl-1,4-naphthoquinone => Demethylphylloquinol. Reaction R11061. No gene is listed for this step.
11) Demethylphylloquinol => Phylloquinol. Demethylphylloquinol + S-Adenosyl-L-methionine <=> Phylloquinol + S-Adenosyl-L-homocysteine (R04994, EC 2.1.1.329). Catalysed by demethylphylloquinol methyltransferase: CHLNCDRAFT_48897.

## Reaction sequence 11 (genes listed for only part of it)
1) GTP => 2,5-Diamino-6-(5-phospho-D-ribosylamino)pyrimidin-4(3H)-one. GTP + 4 H2O <=> Formate + 2,5-Diamino-6-(5-phospho-D-ribosylamino)pyrimidin-4(3H)-one + 2 Orthophosphate (R00425, EC 3.5.4.25). Catalysed by 3,4-dihydroxy 2-butanone 4-phosphate synthase / GTP cyclohydrolase II: CHLNCDRAFT_24136.
2) 2,5-Diamino-6-(5-phospho-D-ribosylamino)pyrimidin-4(3H)-one => 5-Amino-6-(5'-phosphoribosylamino)uracil. 2,5-Diamino-6-(5-phospho-D-ribosylamino)pyrimidin-4(3H)-one + H2O <=> 5-Amino-6-(5'-phosphoribosylamino)uracil + Ammonia (R03459, EC 3.5.4.26). Catalysed by diaminohydroxyphosphoribosylaminopyrimidine deaminase / 5-amino-6-(5-phosphoribosylamino)uracil reductase: CHLNCDRAFT_24125.
3) 5-Amino-6-(5'-phosphoribosylamino)uracil => 5-Amino-6-(5'-phospho-D-ribitylamino)uracil. 5-Amino-6-(5'-phospho-D-ribitylamino)uracil + NADP+ <=> 5-Amino-6-(5'-phosphoribosylamino)uracil + NADPH + H+ (R03458, EC 1.1.1.193). Catalysed by diaminohydroxyphosphoribosylaminopyrimidine deaminase / 5-amino-6-(5-phosphoribosylamino)uracil reductase: CHLNCDRAFT_24125.
4) 5-Amino-6-(5'-phospho-D-ribitylamino)uracil => 5-Amino-6-(1-D-ribitylamino)uracil. 5-Amino-6-(5'-phospho-D-ribitylamino)uracil + H2O <=> 5-Amino-6-(1-D-ribitylamino)uracil + Orthophosphate (R07280, EC 3.1.3.104). Catalysed by FMN hydrolase / 5-amino-6-(5-phospho-D-ribitylamino)uracil phosphatase: CHLNCDRAFT_52708; 5-amino-6-(5-phospho-D-ribitylamino)uracil phosphatase: CHLNCDRAFT_23377.
5) New starting compound: D-Ribulose 5-phosphate => L-3,4-Dihydroxybutan-2-one 4-phosphate. D-Ribulose 5-phosphate <=> L-3,4-Dihydroxybutan-2-one 4-phosphate + Formate (R07281, EC 4.1.99.12). Catalysed by 3,4-dihydroxy 2-butanone 4-phosphate synthase / GTP cyclohydrolase II: CHLNCDRAFT_24136.
6) 5-Amino-6-(1-D-ribitylamino)uracil + L-3,4-Dihydroxybutan-2-one 4-phosphate => 6,7-Dimethyl-8-(D-ribityl)lumazine. Reaction R04457. No gene is listed for this step.
7) 6,7-Dimethyl-8-(D-ribityl)lumazine => Riboflavin. 2 6,7-Dimethyl-8-(D-ribityl)lumazine <=> Riboflavin + 5-Amino-6-(1-D-ribitylamino)uracil (R00066, EC 2.5.1.9). Catalysed by riboflavin synthase: CHLNCDRAFT_37484.
8) Riboflavin => FMN. ATP + Riboflavin <=> ADP + FMN (R00549, EC 2.7.1.26). Catalysed by riboflavin kinase: CHLNCDRAFT_14012; riboflavin kinase / FMN hydrolase: CHLNCDRAFT_30316.
9) FMN => FAD. Reaction R00161. No gene is listed for this step.

## Reaction sequence 12 (genes listed for only part of it)
1) D-Fructose 6-phosphate => D-Mannose 6-phosphate. D-Mannose 6-phosphate <=> D-Fructose 6-phosphate (R00772, EC 5.3.1.8). Catalysed by mannose-6-phosphate isomerase: CHLNCDRAFT_139231.
2) D-Mannose 6-phosphate => D-Mannose 1-phosphate. Reaction R01818. No gene is listed for this step.
3) D-Mannose 1-phosphate => GDP-mannose. GTP + D-Mannose 1-phosphate <=> Diphosphate + GDP-mannose (R00885, EC 2.7.7.13). Catalysed by mannose-1-phosphate guanylyltransferase: CHLNCDRAFT_133102.
4) GDP-mannose <=> GDP-L-galactose (R00889, EC 5.1.3.18). Catalysed by GDP-D-mannose 3', 5'-epimerase: CHLNCDRAFT_140350.
5) GDP-L-galactose => beta-L-Galactose 1-phosphate. GDP-L-galactose + D-Mannose 1-phosphate <=> beta-L-Galactose 1-phosphate + GDP-mannose (R07678, EC 2.7.7.69). Catalysed by GDP-L-galactose phosphorylase: CHLNCDRAFT_57139.
6) beta-L-Galactose 1-phosphate => L-Galactose. beta-L-Galactose 1-phosphate + H2O <=> L-Galactose + Orthophosphate (R07674, EC 3.1.3.93). Catalysed by inositol-phosphate phosphatase / L-galactose 1-phosphate phosphatase: CHLNCDRAFT_34254.
7) L-Galactose => L-Galactono-1,4-lactone. L-Galactose + NAD+ <=> L-Galactono-1,4-lactone + NADH + H+ (R07675, EC 1.1.1.316). Catalysed by L-galactose dehydrogenase: CHLNCDRAFT_25289.
8) L-Galactono-1,4-lactone => Ascorbate. L-Galactono-1,4-lactone + 2 Ferricytochrome c <=> Ascorbate + 2 Ferrocytochrome c + 2 H+ (R00640, EC 1.3.2.3). Catalysed by L-galactono-1,4-lactone dehydrogenase: CHLNCDRAFT_28225.

## Reaction sequence 13
1) L-Glutamyl-tRNA(Glu) => (S)-4-Amino-5-oxopentanoate. Reaction R04109 (CHLNCDRAFT_33707), as in step 2 of reaction sequence 1.
2) (S)-4-Amino-5-oxopentanoate => 5-Aminolevulinate. Reaction R02272 (CHLNCDRAFT_37143), as in step 3 of reaction sequence 1.

The pathway described above: Biosynthesis of cofactors - Chlorella variabilis
KEGG pathway cvr01240
Class: Pathway map
